# Cardiolipin Biosynthesis CL(i-14:0/i-16:0/a-15:0/i-17:0) (SMP0063002, PW063961)

Organism: Homo sapiens
Category: Disease

## Summary
Cardiolipin (CL) is an important component of the inner mitochondrial membrane where it constitutes about 20% of the total lipid composition. It is essential for the optimal function of numerous enzymes that are involved in mitochondrial energy metabolism. (Wikipedia) Cardiolipin biosynthesis occurs mainly in the mitochondria, but there also exists an alternative synthesis route for CDP-diacylglycerol that takes place in the endoplasmic reticulum. This second route may supplement this pathway. All membrane-localized enzymes are coloured dark green in the image. First, dihydroxyacetone phosphate (or glycerone phosphate) from glycolysis is used by the cytosolic enzyme glycerol-3-phosphate dehydrogenase [NAD(+)] to synthesize sn-glycerol 3-phosphate. Second, the mitochondrial outer membrane enzyme glycerol-3-phosphate acyltransferase esterifies an acyl-group to the sn-1 position of sn-glycerol 3-phosphate to form 1-acyl-sn-glycerol 3-phosphate (lysophosphatidic acid or LPA). Third, the enzyme 1-acyl-sn-glycerol-3-phosphate acyltransferase converts LPA into phosphatidic acid (PA or 1,2-diacyl-sn-glycerol 3-phosphate) by esterifying an acyl-group to the sn-2 position of the glycerol backbone. PA is then transferred to the inner mitochondrial membrane to continue cardiolipin synthesis. Fourth, magnesium-dependent phosphatidate cytidylyltransferase catalyzes the conversion of PA into CDP-diacylglycerol. Fifth, CDP-diacylglycerol--glycerol-3-phosphate 3-phosphatidyltransferase synthesizes phosphatidylglycerophosphate (PGP). Sixth, phosphatidylglycerophosphatase and protein-tyrosine phosphatase dephosphorylates PGP to form phosphatidylglycerol (PG). Last, cardiolipin synthase catalyzes the synthesis of cardiolipin by transferring a phosphatidyl group from a second CDP-diacylglycerol to PG. It requires a divalent metal cation cofactor. Newly synthesized cardiolipins undergo remodeling, a process carried out by the enzyme tafazzin. A mutated tafazzin gene disrupts this post-synthetic remodeling and causes Barth syndrome (BTHS), an X-linked human disease (PMID: 16973164). BTHS patients seem to lack acyl specificity and consequently, many potential cardiolipin species can exist (PMID: 16226238).

## Proteins
Phosphatidate cytidylyltransferase 2 (CDS2, O95674); Cardiolipin synthase (CRLS1, Q9UJA2); CDP-diacylglycerol--glycerol-3-phosphate 3-phosphatidyltransferase, mitochondrial (PGS1, Q32NB8); Glycerol-3-phosphate acyltransferase 1, mitochondrial (GPAM, Q9HCL2); Glycerol-3-phosphate dehydrogenase [NAD(+)], cytoplasmic (GPD1, P21695); Phosphatidylglycerophosphatase and protein-tyrosine phosphatase 1 (PTPMT1, Q8WUK0); 1-acyl-sn-glycerol-3-phosphate acyltransferase epsilon (AGPAT5, Q9NUQ2)

## Metabolites
CDP-DG(a-15:0/i-17:0); CDP-DG(i-14:0/i-16:0); CL(i-14:0/i-16:0/a-15:0/i-17:0); Coenzyme A; Cytidine monophosphate; Cytidine triphosphate; Dihydroxyacetone phosphate; Glycerol 3-phosphate; Hydrogen Ion; Isohexadecanoyl-CoA; Isotetradecanoyl-CoA; LPA(i-14:0/0:0); NAD; NADH; PA(i-14:0/i-16:0); PG(i-14:0/i-16:0); PGP(i-14:0/i-16:0); Phosphate; Pyrophosphate; Water

## Reactions
1. NADH + Dihydroxyacetone phosphate + Hydrogen Ion => NAD + Glycerol 3-phosphate; catalysed by Glycerol-3-phosphate dehydrogenase [NAD(+)], cytoplasmic (GPD1)
2. Isotetradecanoyl-CoA + Glycerol 3-phosphate => Coenzyme A + LPA(i-14:0/0:0); catalysed by Glycerol-3-phosphate acyltransferase 1, mitochondrial (GPAM)
3. LPA(i-14:0/0:0) + Isohexadecanoyl-CoA => Coenzyme A + PA(i-14:0/i-16:0); catalysed by 1-acyl-sn-glycerol-3-phosphate acyltransferase epsilon (AGPAT5)
4. Cytidine triphosphate + PA(i-14:0/i-16:0) => CDP-DG(i-14:0/i-16:0) + Pyrophosphate; catalysed by Phosphatidate cytidylyltransferase 2 (CDS2); EC 2.7.7.41
5. CDP-DG(i-14:0/i-16:0) + Glycerol 3-phosphate => Cytidine monophosphate + PGP(i-14:0/i-16:0); catalysed by CDP-diacylglycerol--glycerol-3-phosphate 3-phosphatidyltransferase, mitochondrial (PGS1); EC 2.7.8.5
6. Water + PGP(i-14:0/i-16:0) => PG(i-14:0/i-16:0) + Phosphate; catalysed by Phosphatidylglycerophosphatase and protein-tyrosine phosphatase 1 (PTPMT1)
7. PG(i-14:0/i-16:0) + CDP-DG(a-15:0/i-17:0) => Cytidine monophosphate + CL(i-14:0/i-16:0/a-15:0/i-17:0); catalysed by Cardiolipin synthase (CRLS1)

## Linked pathways
Glycolysis via Dihydroxyacetone phosphate

## References
PMID 16678169, PMID 21173190, PMID 22409430, PMID 18238778, PMID 16460752, PMID 24549054, PMID 7772607, PMID 14702039, PMID 17974005